O-Antigen repeat unit biosynthesis - Alteromonas sp. I4
KEGG pathway alto00542
Organism: Alteromonas sp. I4 (Prokaryotes > Bacteria > other Gammaproteobacteria > Alteromonas)
Genes are placed on KEGG's reference pathway by orthology. The organism may not use every step.
Only part of this genome's gene assignments is listed here.
Class: Metabolism > Glycan biosynthesis and metabolism

O-antigen is a repetitive glycan polymer synthesized as the most variable part in the lipopolysaccharide (LPS) biosynthesis (map00541). Structural diversity of O-antigen repeat units results from genetic diversity as summarized here for completely sequenced Escherichia coli genomes, many of which are for pathogenic strains.

## Genes
* wecA (AltI4_11810): UDP-GlcNAc:undecaprenyl-phosphate/decaprenyl-phosphate GlcNAc-1-phosphate transferase [K02851; EC 2.7.8.33, 2.7.8.35]
